Ribosome - Methanosarcina thermophila CHTI-55
KEGG pathway mthe03010
Organism: Methanosarcina thermophila CHTI-55 (Prokaryotes > Archaea > Methanobacteriota > Methanosarcina)
The steps and any description are KEGG's general ones. This genome's genes are matched to them by orthology.
Class: Genetic Information Processing > Translation

## Genes
  MSTHC_1169: SSU ribosomal protein SAe (S2p) [K02967]
  MSTHC_2144: SSU ribosomal protein S3e (S3p) [K02982]
  MSTHC_2168: SSU ribosomal protein S9e (S4p) [K02986]
  MSTHC_2158: SSU ribosomal protein S2e (S5p) [K02988]
  MSTHC_2300: SSU ribosomal protein S5e (S7p) [K02992]
  MSTHC_2153: SSU ribosomal protein S15Ae (S8p) [K02994]
  MSTHC_1172: SSU ribosomal protein S16e (S9p) [K02996]
  MSTHC_2297: SSU ribosomal protein S20e (S10p) [K02946]
  MSTHC_2169: SSU ribosomal protein S14e (S11p) [K02948]
  MSTHC_2301: SSU ribosomal protein S23e (S12p) [K02950]
  MSTHC_2167: SSU ribosomal protein S18e (S13p) [K02952]
  MSTHC_2152: SSU ribosomal protein S29e (S14p) [K02954]
  MSTHC_1951: SSU ribosomal protein S13e (S15p) [K02956]
  MSTHC_2147: SSU ribosomal protein S11e (S17p) [K02961]
  MSTHC_2142: SSU ribosomal protein S15e (S19p) [K02965]
  MSTHC_0657: SSU ribosomal protein S3Ae [K02984]
  MSTHC_2150: SSU ribosomal protein S4e [K02987]
  MSTHC_2393: SSU ribosomal protein S6e [K02991]
  MSTHC_2077: SSU ribosomal protein S8e [K02995]
  MSTHC_1618: SSU ribosomal protein S17e [K02962]
  MSTHC_1868: SSU ribosomal protein S19e [K02966]
  MSTHC_0865: SSU ribosomal protein S24e [K02974]
  MSTHC_1063: SSU ribosomal protein S27e [K02978]
  MSTHC_0866: SSU ribosomal protein S27Ae [K02977]
  MSTHC_2397: SSU ribosomal protein S28e [K02979]
  MSTHC_1692: LSU ribosomal protein L10Ae (L1p) [K02863]
  MSTHC_2141: LSU ribosomal protein L8e (L2p) [K02886]
  MSTHC_2138: LSU ribosomal protein L3e (L3p) [K02906]
  MSTHC_2151: LSU ribosomal protein L11e (L5p) [K02931]
  MSTHC_2154: LSU ribosomal protein L9e (L6p) [K02933]
  MSTHC_1691: LSU ribosomal protein P0 (L10p) [K02864]
  MSTHC_1693: LSU ribosomal protein L12e (L11p) [K02867]
  MSTHC_1690: LSU ribosomal protein L12a (P1/P2) [K02869]
  MSTHC_1173: LSU ribosomal protein L13Ae (L13p) [K02871]
  MSTHC_2148: LSU ribosomal protein L23e (L14p) [K02874]
  MSTHC_2160: LSU ribosomal protein L27Ae (L15p) [K02876]
  MSTHC_2157: LSU ribosomal protein L5e (L18p) [K02881]
  MSTHC_2143: LSU ribosomal protein L17e (L22p) [K02890]
  MSTHC_2140: LSU ribosomal protein L23Ae (L23p) [K02892]
  MSTHC_2149: LSU ribosomal protein L26e (L24p) [K02895]
  MSTHC_2145: LSU ribosomal protein L35e (L29p) [K02904]
  MSTHC_2159: LSU ribosomal protein L7e (L30p) [K02907]
  MSTHC_2139: LSU ribosomal protein L1e (L4p) [K02930]
  MSTHC_2398: LSU ribosomal protein L7Ae [K02936]
  MSTHC_1330: LSU ribosomal protein L10e (L16p) [K02866]
  MSTHC_0405: LSU ribosomal protein L15e [K02877]
  MSTHC_1174: LSU ribosomal protein L18e [K02883]
  MSTHC_2156: LSU ribosomal protein L19e [K02885]
  MSTHC_0104: LSU ribosomal protein L21e [K02889]
  MSTHC_2396: LSU ribosomal protein L24e [K02896]
  MSTHC_2303: LSU ribosomal protein L30e [K02908]
  MSTHC_1864: LSU ribosomal protein L31e [K02910]
  MSTHC_2155: LSU ribosomal protein L32e [K02912]
  MSTHC_0414: LSU ribosomal protein L37Ae [K02921]
  MSTHC_1865: LSU ribosomal protein L39e [K02924]
  MSTHC_1744: LSU ribosomal protein L40e [K02927]
  MSTHC_1062: LSU ribosomal protein L44e [K02929]
  MSTHC_1862: LSU ribosomal protein L18Ae [K02944]
  MSTHC_2588: small subunit ribosomal RNA [K01977]
  MSTHC_2603: small subunit ribosomal RNA [K01977]
  MSTHC_2563: small subunit ribosomal RNA [K01977]
  MSTHC_2562: large subunit ribosomal RNA [K01980]
  MSTHC_2605: 5S ribosomal RNA [K01985]
  MSTHC_2561: 5S ribosomal RNA [K01985]
  MSTHC_2591: 5S ribosomal RNA [K01985]
